Cardiolipin Biosynthesis CL(10:0/i-18:0/i-18:0/i-22:0) (PW183847)

Organism: Homo sapiens
Category: Metabolic

Reactions among these elements:
1. Dihydroxyacetone phosphate + NADH => Glycerol 3-phosphate + NAD; catalysed by Glycerol-3-phosphate dehydrogenase [NAD(+)], cytoplasmic (GPD1)
2. Decanoyl-CoA + Glycerol 3-phosphate => Coenzyme A + LysoPA(10:0/0:0); catalysed by Glycerol-3-phosphate acyltransferase (GPAM), glycerol-3-phosphate acyltransferase
3. LysoPA(10:0/0:0) + Isooctadecanoyl-CoA => Coenzyme A + PA(10:0/i-18:0); catalysed by 1-Acyl-sn-glycerol-3-phosphate acyltransferase epsilon

Proteins:
Glycerol-3-phosphate dehydrogenase [NAD(+)], cytoplasmic (GPD1, P21695); 1-Acyl-sn-glycerol-3-phosphate acyltransferase epsilon (AGPAT5, Q9NUQ2); Phosphatidate cytidylyltransferase 2 (CDS2, O95674); CDP-diacylglycerol--glycerol-3-phosphate 3-phosphatidyltransferase, mitochondrial (PGS1, Q32NB8); Phosphatidylglycerophosphatase and protein-tyrosine phosphatase 1 (PTPMT1, Q8WUK0); Cardiolipin synthase (CRLS1, Q9UJA2); Glycerol-3-phosphate acyltransferase

Genes in the diagram:
GPAM

Metabolites:
CDP-DG(i-18:0/i-22:0); Coenzyme A; Cytidine monophosphate; Cytidine triphosphate; Decanoyl-CoA; Dihydroxyacetone phosphate; Glycerol 3-phosphate; Hydrogen Ion; Isooctadecanoyl-CoA; LysoPA(10:0/0:0); NAD; NADH; PA(10:0/i-18:0); PG(16:0/16:0); Phosphate; Pyrophosphate; Water

Summary:
Cardiolipin (CL) is an important component of the inner mitochondrial membrane where it constitutes about 20% of the total lipid composition. It is essential for the optimal function of numerous enzymes that are involved in mitochondrial energy metabolism (Wikipedia). Cardiolipin biosynthesis occurs mainly in the mitochondria, but there also exists an alternative synthesis route for CDP-diacylglycerol that takes place in the endoplasmic reticulum. This second route may supplement this pathway. All membrane-localized enzymes are coloured dark green in the image. First, dihydroxyacetone phosphate (or glycerone phosphate) from glycolysis is used by the cytosolic enzyme glycerol-3-phosphate dehydrogenase [NAD(+)] to synthesize sn-glycerol 3-phosphate. Second, the mitochondrial outer membrane enzyme glycerol-3-phosphate acyltransferase esterifies an acyl-group to the sn-1 position of sn-glycerol 3-phosphate to form 1-acyl-sn-glycerol 3-phosphate (lysophosphatidic acid or LPA). Third, the enzyme 1-acyl-sn-glycerol-3-phosphate acyltransferase converts LPA into phosphatidic acid (PA or 1,2-diacyl-sn-glycerol 3-phosphate) by esterifying an acyl-group to the sn-2 position of the glycerol backbone. PA is then transferred to the inner mitochondrial membrane to continue cardiolipin synthesis. Fourth, magnesium-dependent phosphatidate cytidylyltransferase catalyzes the conversion of PA into CDP-diacylglycerol. Fifth, CDP-diacylglycerol--glycerol-3-phosphate 3-phosphatidyltransferase synthesizes phosphatidylglycerophosphate (PGP). Sixth, phosphatidylglycerophosphatase and protein-tyrosine phosphatase dephosphorylates PGP to form phosphatidylglycerol (PG). Last, cardiolipin synthase catalyzes the synthesis of cardiolipin by transferring a phosphatidyl group from a second CDP-diacylglycerol to PG. It requires a divalent metal cation cofactor.

References:
PMID 16678169, PMID 21173190, PMID 22409430, PMID 18238778, PMID 16460752